Cardiolipin Biosynthesis CL(16:0/22:5(7Z,10Z,13Z,16Z,19Z)/18:2(9Z,12Z)/18:4(6Z,9Z,12Z,15Z)) (SMP0282368)

Organism: Mus musculus
Category: Metabolite Pathway / Metabolic

Description:
Cardiolipin (CL) is an important component of the inner mitochondrial membrane where it constitutes about 20% of the total lipid composition. It is essential for the optimal function of numerous enzymes that are involved in mitochondrial energy metabolism (Wikipedia). Cardiolipin biosynthesis occurs mainly in the mitochondria, but there also exists an alternative synthesis route for CDP-diacylglycerol that takes place in the endoplasmic reticulum. This second route may supplement this pathway. All membrane-localized enzymes are coloured dark green in the image. First, dihydroxyacetone phosphate (or glycerone phosphate) from glycolysis is used by the cytosolic enzyme glycerol-3-phosphate dehydrogenase [NAD(+)] to synthesize sn-glycerol 3-phosphate. Second, the mitochondrial outer membrane enzyme glycerol-3-phosphate acyltransferase esterifies an acyl-group to the sn-1 position of sn-glycerol 3-phosphate to form 1-acyl-sn-glycerol 3-phosphate (lysophosphatidic acid or LPA). Third, the enzyme 1-acyl-sn-glycerol-3-phosphate acyltransferase converts LPA into phosphatidic acid (PA or 1,2-diacyl-sn-glycerol 3-phosphate) by esterifying an acyl-group to the sn-2 position of the glycerol backbone. PA is then transferred to the inner mitochondrial membrane to continue cardiolipin synthesis. Fourth, magnesium-dependent phosphatidate cytidylyltransferase catalyzes the conversion of PA into CDP-diacylglycerol. Fifth, CDP-diacylglycerol--glycerol-3-phosphate 3-phosphatidyltransferase synthesizes phosphatidylglycerophosphate (PGP). Sixth, phosphatidylglycerophosphatase and protein-tyrosine phosphatase dephosphorylates PGP to form phosphatidylglycerol (PG). Last, cardiolipin synthase catalyzes the synthesis of cardiolipin by transferring a phosphatidyl group from a second CDP-diacylglycerol to PG. It requires a divalent metal cation cofactor.

References:
PMID 3027100, PMID 3755721, PMID 3015943, PMID 1721057, PMID 16682971, PMID 16141072